Transport, extracellular in Staphylococcus aureus M0944 (part 1 of 2)
Subsystem of AGORA2 Staphylococcus aureus M0944, a genome-scale metabolic model of Staphylococcus aureus M0944, version 2.01. It holds 184 reactions and 146 genes.

1. 2-Oxobutanoate transport via proton symport, reversible
   2-Oxobutanoate [extracellular space] + proton [extracellular space] <-> 2-Oxobutanoate [cytosol] + proton [cytosol]

2. Acetaldehyde Reversible Transport
   Acetaldehyde [extracellular space] <-> Acetaldehyde [cytosol]

3. N-Acetyl-D-glucosamine transport via PEP:Pyr PTS, EC 2.7.1.69
   N-acetyl-D-glucosamine [extracellular space] + Phosphoenolpyruvate [cytosol] -> N-acetyl-D-glucosamine 6-phosphate(2-) [cytosol] + Pyruvate [cytosol]
   Genes: unknown gene and (U3S_RS11420 or U3S_RS03955) and (U3S_RS03955 or U3S_RS11420) and U3S_RS07675

4. N-acetylneuraminic acid uptake via ABC transporter
   N-acetylneuraminate [extracellular space] + ATP [cytosol] + Water [cytosol] -> N-acetylneuraminate [cytosol] + ADP [cytosol] + proton [cytosol] + hydrogenphosphate [cytosol]

5. R acetoin diffusion
   (R)-Acetoin [extracellular space] <-> (R)-Acetoin [cytosol]

6. acetate transporter
   Acetate [extracellular space] <-> Acetate [cytosol]

7. Adenosine Transport Cnt3
   Adenosine [extracellular space] + proton [extracellular space] <-> Adenosine [cytosol] + proton [cytosol]
   Genes: U3S_RS05225

8. 2-oxoglutarate reversible transport via symport
   2-Oxoglutarate [extracellular space] + proton [extracellular space] <-> 2-Oxoglutarate [cytosol] + proton [cytosol]
   Genes: U3S_RS17010

9. L-alanyl-L-aspartate transport via ABC system
   L-alanyl-L-aspartate [extracellular space] + ATP [cytosol] + Water [cytosol] -> ADP [cytosol] + L-alanyl-L-aspartate [cytosol] + proton [cytosol] + hydrogenphosphate [cytosol]
   Genes: (U3S_RS07205 or U3S_RS07185) or (U3S_RS07175 or U3S_RS07215) or (U3S_RS07180 or U3S_RS07200) or U3S_RS15780 or (U3S_RS03800 or U3S_RS07190 or U3S_RS07195)

10. L-alanyl-L-glutamine transport via ABC system
   L-alanyl-L-glutamine [extracellular space] + ATP [cytosol] + Water [cytosol] -> ADP [cytosol] + L-alanyl-L-glutamine [cytosol] + proton [cytosol] + hydrogenphosphate [cytosol]
   Genes: (U3S_RS07185 or U3S_RS07205) or (U3S_RS07175 or U3S_RS07215) or (U3S_RS07200 or U3S_RS07180) or U3S_RS15780 or (U3S_RS03800 or U3S_RS07195 or U3S_RS07190)

11. L-alanyl-L-glutamate transport via ABC system
   L-alanyl-L-glutamate [extracellular space] + ATP [cytosol] + Water [cytosol] -> ADP [cytosol] + L-alanyl-L-glutamate [cytosol] + proton [cytosol] + hydrogenphosphate [cytosol]
   Genes: (U3S_RS07185 or U3S_RS07205) or (U3S_RS07175 or U3S_RS07215) or (U3S_RS07180 or U3S_RS07200) or U3S_RS15780 or (U3S_RS07195 or U3S_RS07190 or U3S_RS03800)

12. L-alanylglycine transport via ABC system
   L-alanylglycine [extracellular space] + ATP [cytosol] + Water [cytosol] -> ADP [cytosol] + L-alanylglycine [cytosol] + proton [cytosol] + hydrogenphosphate [cytosol]
   Genes: (U3S_RS07205 or U3S_RS07185) or (U3S_RS07215 or U3S_RS07175) or (U3S_RS07180 or U3S_RS07200) or U3S_RS15780 or (U3S_RS07190 or U3S_RS07195 or U3S_RS03800)

13. L-alanyl-L-histidine transport via ABC system
   L-alanyl-L-histidine [extracellular space] + ATP [cytosol] + Water [cytosol] -> ADP [cytosol] + L-alanyl-L-histidine [cytosol] + proton [cytosol] + hydrogenphosphate [cytosol]
   Genes: (U3S_RS07185 or U3S_RS07205) or (U3S_RS07175 or U3S_RS07215) or (U3S_RS07200 or U3S_RS07180) or U3S_RS15780 or (U3S_RS07190 or U3S_RS07195 or U3S_RS03800)

14. L-alanyl-L-leucine transport via ABC system
   L-alanyl-L-leucine [extracellular space] + ATP [cytosol] + Water [cytosol] -> ADP [cytosol] + L-alanyl-L-leucine [cytosol] + proton [cytosol] + hydrogenphosphate [cytosol]
   Genes: (U3S_RS07185 or U3S_RS07205) or (U3S_RS07175 or U3S_RS07215) or (U3S_RS07180 or U3S_RS07200) or U3S_RS15780 or (U3S_RS07195 or U3S_RS07190 or U3S_RS03800)

15. Transport of Alanine via Pat4
   L-alanine [extracellular space] <-> L-alanine [cytosol]
   Genes: 1158703.3.1551.peg or 1158703.3.2331.peg

16. L-alanyl-L-threonine transport via ABC system
   L-alanyl-L-threonine [extracellular space] + ATP [cytosol] + Water [cytosol] -> ADP [cytosol] + L-alanyl-L-threonine [cytosol] + proton [cytosol] + hydrogenphosphate [cytosol]
   Genes: (U3S_RS07185 or U3S_RS07205) or (U3S_RS07175 or U3S_RS07215) or (U3S_RS07180 or U3S_RS07200) or U3S_RS15780 or (U3S_RS03800 or U3S_RS07195 or U3S_RS07190)

17. L-alanine transport in via proton symport
   L-alanine [extracellular space] + proton [extracellular space] -> L-alanine [cytosol] + proton [cytosol]
   Genes: U3S_RS09140

18. Alanine-Sodium Symporter
   L-alanine [extracellular space] + Sodium [extracellular space] -> L-alanine [cytosol] + Sodium [cytosol]
   Genes: U3S_RS07300

19. arbutin transport via PEP:Pyr PTS
   Arbutin [extracellular space] + Phosphoenolpyruvate [cytosol] -> Arbutin 6-phosphate [cytosol] + Pyruvate [cytosol]
   Genes: unknown genes and U3S_RS07675 and unknown gene

20. L-arabinose transport via ABC system, EC 3.6.3.17
   L-arabinose [extracellular space] + ATP [cytosol] + Water [cytosol] -> ADP [cytosol] + L-arabinose [cytosol] + proton [cytosol] + hydrogenphosphate [cytosol]
   Genes: U3S_RS03675

21. L-arginine transport via ABC system, EC 3.6.3.21
   L-arginine [extracellular space] + ATP [cytosol] + Water [cytosol] -> ADP [cytosol] + L-arginine [cytosol] + proton [cytosol] + hydrogenphosphate [cytosol]
   Genes: 1158703.3.1707_30.peg

22. Y+Lat2 Utilized Transport
   L-arginine [extracellular space] + Ornithine [cytosol] <-> L-arginine [cytosol] + Ornithine [extracellular space]
   Genes: 1158703.3.2523.peg or 1158703.3.2666.peg or 1158703.3.958.peg

23. arsenobetaine transport in via ABC system
   Arsenobetaine [extracellular space] + ATP [cytosol] + Water [cytosol] -> ADP [cytosol] + Arsenobetaine [cytosol] + proton [cytosol] + hydrogenphosphate [cytosol]
   Genes: unknown gene and U3S_RS06265 and unknown gene

24. arsenobetaine transport in via proton symport
   Arsenobetaine [extracellular space] + proton [extracellular space] <-> Arsenobetaine [cytosol] + proton [cytosol]
   Genes: U3S_RS09100 or U3S_RS14280

25. arsenite transport via diffusion
   arsenite [extracellular space] <-> arsenite [cytosol]
   Genes: U3S_RS11670

26. Arsenate transport via permease
   arsenate [extracellular space] <-> arsenate [cytosol]
   Genes: U3S_RS11670

27. L-aspartate reversible transport via proton symport
   L-aspartate [extracellular space] + proton [extracellular space] <-> L-aspartate [cytosol] + proton [cytosol]
   Genes: U3S_RS15300

28. Biotin transport via ABC system
   ATP [cytosol] + Biotin [extracellular space] + Water [cytosol] -> ADP [cytosol] + Biotin [cytosol] + proton [cytosol] + hydrogenphosphate [cytosol]

29. Benzamide transport via proton symport
   Benzamide [extracellular space] + proton [extracellular space] <-> Benzamide [cytosol] + proton [cytosol]

30. beta-glucuronidase reaction product export Benzoate
   benzoate [cytosol] -> benzoate [extracellular space]

31. Calcium transport via proton antiport, irreversible
   calcium(2+) [extracellular space] + proton [cytosol] -> calcium(2+) [cytosol] + proton [extracellular space]

32. cadmium transport out via ABC system, EC 3.6.3.3, 3.6.3.46
   ATP [cytosol] + Cadmium [cytosol] + Water [cytosol] -> ADP [cytosol] + Cadmium [extracellular space] + proton [cytosol] + hydrogenphosphate [cytosol]
   Genes: U3S_RS16255

33. L-cysteinylglycine transport via ABC system
   ATP [cytosol] + L-cysteinylglycine [extracellular space] + Water [cytosol] -> ADP [cytosol] + L-cysteinylglycine [cytosol] + proton [cytosol] + hydrogenphosphate [cytosol]
   Genes: (U3S_RS07185 or U3S_RS07205) or (U3S_RS07175 or U3S_RS07215) or (U3S_RS07180 or U3S_RS07200) or U3S_RS15780 or (U3S_RS03800 or U3S_RS07190 or U3S_RS07195)

34. choline transport via ABC system
   ATP [cytosol] + Choline [extracellular space] + Water [cytosol] -> ADP [cytosol] + Choline [cytosol] + proton [cytosol] + hydrogenphosphate [cytosol]
   Genes: (U3S_RS15660 and U3S_RS15675 and U3S_RS15670 and U3S_RS15665) or U3S_RS06270

35. choline transport via proton symport, reversible
   Choline [extracellular space] + proton [extracellular space] <-> Choline [cytosol] + proton [cytosol]
   Genes: U3S_RS16570

36. Choline ABC transport
   ATP [cytosol] + Choline sulfate [extracellular space] + Water [cytosol] -> ADP [cytosol] + Choline sulfate [cytosol] + proton [cytosol] + hydrogenphosphate [cytosol]
   Genes: U3S_RS15675 and U3S_RS15660 and U3S_RS15665 and U3S_RS15670

37. CO2 Transporter via Diffusion
   Carbon dioxide [extracellular space] <-> Carbon dioxide [cytosol]

38. cobalt transport in/out via permease (no H+)
   Co2+ [cytosol] <-> Co2+ [extracellular space]
   Genes: U3S_RS15270 or U3S_RS15105

39. L-carnitine transport via ABC system
   ATP [cytosol] + L-Carnitine [extracellular space] + Water [cytosol] -> ADP [cytosol] + L-Carnitine [cytosol] + proton [cytosol] + hydrogenphosphate [cytosol]
   Genes: U3S_RS15670 and U3S_RS15665 and U3S_RS15660 and U3S_RS15675

40. Crotono-betaine ABC transport
   ATP [cytosol] + crotonobetaine [extracellular space] + Water [cytosol] -> ADP [cytosol] + crotonobetaine [cytosol] + proton [cytosol] + hydrogenphosphate [cytosol]
   Genes: unknown gene and U3S_RS06265 and unknown gene

41. L-cysteine transport via ABC system, EC 3.6.3.21
   ATP [cytosol] + L-cysteine [extracellular space] + Water [cytosol] -> ADP [cytosol] + L-cysteine [cytosol] + proton [cytosol] + hydrogenphosphate [cytosol]
   Genes: U3S_RS15455

42. cytidine transport in via proton symport
   Cytidine [extracellular space] + proton [extracellular space] -> Cytidine [cytosol] + proton [cytosol]
   Genes: U3S_RS05225

43. Cytidine Transport in via Sodium Symport
   Cytidine [extracellular space] + Sodium [extracellular space] -> Cytidine [cytosol] + Sodium [cytosol]
   Genes: U3S_RS04195

44. diacetyl transport out via proton antiport
   Diacetyl [cytosol] + proton [extracellular space] -> Diacetyl [extracellular space] + proton [cytosol]

45. deoxyadenosine transport in via proton symport reversible
   2-deoxyadenosine [extracellular space] + proton [extracellular space] <-> 2-deoxyadenosine [cytosol] + proton [cytosol]
   Genes: unknown gene and U3S_RS05225

46. D-Alanine Transport via Proton Symport
   D-alanine [extracellular space] + proton [extracellular space] <-> D-alanine [cytosol] + proton [cytosol]
   Genes: (U3S_RS11260 or U3S_RS15610) or U3S_RS09140 or (unknown gene and (U3S_RS15610 or U3S_RS11260))

47. deoxycytidine transport in via proton symport reversible
   Deoxycytidine [extracellular space] + proton [extracellular space] <-> Deoxycytidine [cytosol] + proton [cytosol]
   Genes: U3S_RS05225

48. Gemcitabine (2,2-difluorodeoxycytidine) Purine nucleoside ABC transporter
   ATP [cytosol] + Gemcitabine [extracellular space] + Water [cytosol] -> ADP [cytosol] + Gemcitabine [cytosol] + proton [cytosol] + hydrogenphosphate [cytosol]

49. 2,2-Difluorodeoxyuridine export
   2,2-Difluorodeoxyuridine [cytosol] -> 2,2-Difluorodeoxyuridine [extracellular space]

50. deoxyguanosine transport in via proton symport
   Deoxyguanosine [extracellular space] + proton [extracellular space] -> Deoxyguanosine [cytosol] + proton [cytosol]
   Genes: U3S_RS05225

51. deoxyinosine transport in via proton symport
   Deoxyinosine [extracellular space] + proton [extracellular space] -> Deoxyinosine [cytosol] + proton [cytosol]
   Genes: U3S_RS05225

52. Deoxyribose transport via ABC system
   ATP [cytosol] + 2-deoxy-D-ribose [extracellular space] + Water [cytosol] -> ADP [cytosol] + 2-deoxy-D-ribose [cytosol] + proton [cytosol] + hydrogenphosphate [cytosol]
   Genes: unknown genes and U3S_RS03980 and unknown gene

53. d_Serine transport via proton symport
   proton [extracellular space] + D-serine [extracellular space] <-> proton [cytosol] + D-serine [cytosol]
   Genes: U3S_RS11260 or U3S_RS15610

54. deoxyuridine transport in via proton symport
   Deoxyuridine [extracellular space] + proton [extracellular space] -> Deoxyuridine [cytosol] + proton [cytosol]
   Genes: U3S_RS05225

55. D-Lactate Transport via Proton Symport
   proton [extracellular space] + D-lactate [extracellular space] <-> proton [cytosol] + D-lactate [cytosol]

56. ethanol reversible transport via proton symport
   Ethanol [extracellular space] + proton [extracellular space] <-> Ethanol [cytosol] + proton [cytosol]

57. Fucose 1-phosphate transport via phosphate antiport
   L-Fucose 1-phosphate [extracellular space] + 2 hydrogenphosphate [cytosol] <-> L-Fucose 1-phosphate [cytosol] + 2 hydrogenphosphate [extracellular space]
   Genes: U3S_RS03715

58. iron (II) transport via ABC system
   ATP [cytosol] + Fe2+ [extracellular space] + Water [cytosol] -> ADP [cytosol] + Fe2+ [cytosol] + proton [cytosol] + hydrogenphosphate [cytosol]
   Genes: U3S_RS16395 or U3S_RS16215

59. iron (III) transport via ABC system, EC 3.6.3.30
   ATP [cytosol] + Fe3+ [extracellular space] + Water [cytosol] -> ADP [cytosol] + Fe3+ [cytosol] + proton [cytosol] + hydrogenphosphate [cytosol]

60. iron III transport
   Fe3+ [extracellular space] -> Fe3+ [cytosol]
   Genes: U3S_RS04345 and U3S_RS04350

61. Ferrichrome transport via ABC module
   ATP [cytosol] + Ferrichrome [extracellular space] + Water [cytosol] -> ADP [cytosol] + Ferrichrome [cytosol] + proton [cytosol] + hydrogenphosphate [cytosol]
   Genes: (U3S_RS06350 and U3S_RS06345 and (U3S_RS06335 or U3S_RS06340)) or (unknown gene and U3S_RS05875 and unknown genes or (U3S_RS14230 and U3S_RS14225) or (U3S_RS07430 or U3S_RS14235 or U3S_RS03175)

62. iron (III) dicitrate transport via ABC system
   ATP [cytosol] + 2 Citrate [extracellular space] + Fe3+ [extracellular space] + Water [cytosol] -> ADP [cytosol] + 2 Citrate [cytosol] + Fe3+ [cytosol] + proton [cytosol] + hydrogenphosphate [cytosol]
   Genes: U3S_RS05685

63. Folate Transport by ABCa11
   ATP [cytosol] + Folate [cytosol] + Water [cytosol] -> ADP [cytosol] + Folate [extracellular space] + proton [cytosol] + hydrogenphosphate [cytosol]
   Genes: 1158703.3.2116_27.peg

64. formate transport in via proton symport
   Formate [extracellular space] + proton [extracellular space] <-> Formate [cytosol] + proton [cytosol]
   Genes: U3S_RS15395 or U3S_RS04150

65. D-fructose transport via PEP:Pyr PTS
   D-Fructose [extracellular space] + Phosphoenolpyruvate [cytosol] -> D-Fructose 1-phosphate [cytosol] + Pyruvate [cytosol]
   Genes: unknown gene and U3S_RS06145 and U3S_RS06145 and U3S_RS07675 and U3S_RS06145

66. Glucose-6-phosphate transport via phosphate antiport
   D-Glucose 6-phosphate [extracellular space] + 2 hydrogenphosphate [cytosol] -> D-Glucose 6-phosphate [cytosol] + 2 hydrogenphosphate [extracellular space]
   Genes: U3S_RS03715

67. Galactitol transport via PEP:Pyr PTS
   galactitol [extracellular space] + Phosphoenolpyruvate [cytosol] -> Galactitol 1-phosphate [cytosol] + Pyruvate [cytosol]
   Genes: U3S_RS07675 and U3S_RS03865 and U3S_RS03860 and unknown gene and U3S_RS03855

68. D-galactose transport via ABC system, EC 3.6.3.17
   ATP [cytosol] + D-Galactose [extracellular space] + Water [cytosol] -> ADP [cytosol] + D-Galactose [cytosol] + proton [cytosol] + hydrogenphosphate [cytosol]

69. D-glucosamine transport via PEP:Pyr PTS
   D-Glucosamine [extracellular space] + Phosphoenolpyruvate [cytosol] -> D-Glucosamine 6-phosphate [cytosol] + Pyruvate [cytosol]
   Genes: U3S_RS07675 and unknown gene

70. gbbtn[c] ABC transport
   ATP [cytosol] + gamma-butyrobetaine [extracellular space] + Water [cytosol] -> ADP [cytosol] + gamma-butyrobetaine [cytosol] + proton [cytosol] + hydrogenphosphate [cytosol]
   Genes: U3S_RS06265 and unknown genes

71. D-gluconate transport via proton symport, reversible
   D-gluconate [extracellular space] + proton [extracellular space] <-> D-gluconate [cytosol] + proton [cytosol]
   Genes: U3S_RS15970

72. D-glucose transport via ABC system, EC 3.6.3.17
   ATP [cytosol] + D-glucose [extracellular space] + Water [cytosol] -> ADP [cytosol] + D-glucose [cytosol] + proton [cytosol] + hydrogenphosphate [cytosol]
   Genes: U3S_RS03675

73. D-glucose transport via PEP:Pyr PTS
   D-glucose [extracellular space] + Phosphoenolpyruvate [cytosol] -> D-Glucose 6-phosphate [cytosol] + Pyruvate [cytosol]
   Genes: ((U3S_RS16155 or U3S_RS03555) and (U3S_RS03555 or U3S_RS16155) and (U3S_RS09490 or U3S_RS16155 or U3S_RS03555)) or ((U3S_RS16155 or U3S_RS03555) and (U3S_RS09490 or U3S_RS16155 or U3S_RS03555) and U3S_RS07675 and unknown gene and (U3S_RS16155 or U3S_RS03555)) or (U3S_RS03835 and U3S_RS03835)

74. L-glutamine transport via ABC system, EC 3.6.3.21
   ATP [cytosol] + L-glutamine [extracellular space] + Water [cytosol] -> ADP [cytosol] + L-glutamine [cytosol] + proton [cytosol] + hydrogenphosphate [cytosol]
   Genes: 1158703.3.1706_24.peg

75. L-glutamate transport via ABC system, EC 3.6.3.21
   ATP [cytosol] + L-glutamate [extracellular space] + Water [cytosol] -> ADP [cytosol] + L-glutamate [cytosol] + proton [cytosol] + hydrogenphosphate [cytosol]
   Genes: U3S_RS12155

76. L-glutamate transport via proton symport, reversible
   L-glutamate [extracellular space] + proton [extracellular space] <-> L-glutamate [cytosol] + proton [cytosol]
   Genes: U3S_RS15300

77. Glycyl-L-asparagine transport via ABC system
   ATP [cytosol] + Glycyl-L-asparagine [extracellular space] + Water [cytosol] -> ADP [cytosol] + Glycyl-L-asparagine [cytosol] + proton [cytosol] + hydrogenphosphate [cytosol]
   Genes: (U3S_RS07185 or U3S_RS07205) or (U3S_RS07215 or U3S_RS07175) or (U3S_RS07200 or U3S_RS07180) or U3S_RS15780 or (U3S_RS07190 or U3S_RS07195 or U3S_RS03800)

78. Glycyl-L-aspartate transport via ABC system
   ATP [cytosol] + Glycyl-L-aspartate [extracellular space] + Water [cytosol] -> ADP [cytosol] + Glycyl-L-aspartate [cytosol] + proton [cytosol] + hydrogenphosphate [cytosol]
   Genes: (U3S_RS07205 or U3S_RS07185) or (U3S_RS07215 or U3S_RS07175) or (U3S_RS07200 or U3S_RS07180) or U3S_RS15780 or (U3S_RS07190 or U3S_RS07195 or U3S_RS03800)

79. Glycine betaine transport via ABC system
   ATP [cytosol] + glycine betaine [extracellular space] + Water [cytosol] -> ADP [cytosol] + glycine betaine [cytosol] + proton [cytosol] + hydrogenphosphate [cytosol]
   Genes: (unknown gene and U3S_RS06265 and unknown gene) or U3S_RS06265

80. Glycine betaine transport via proton symport, reversible
   glycine betaine [extracellular space] + proton [extracellular space] <-> glycine betaine [cytosol] + proton [cytosol]
   Genes: U3S_RS09100 or U3S_RS14280

81. glycerol-3-phosphate transport in via proton symport irreversible
   Glycerol 3-phosphate [extracellular space] + proton [extracellular space] -> Glycerol 3-phosphate [cytosol] + proton [cytosol]
   Genes: U3S_RS04315

82. Gly-Cys ABC transporter
   ATP [cytosol] + Gly-Cys [extracellular space] + Water [cytosol] -> ADP [cytosol] + Gly-Cys [cytosol] + proton [cytosol] + hydrogenphosphate [cytosol]
   Genes: (U3S_RS07185 or U3S_RS07205) or (U3S_RS07175 or U3S_RS07215) or (U3S_RS07200 or U3S_RS07180) or U3S_RS15780 or (U3S_RS07190 or U3S_RS07195 or U3S_RS03800)

83. Glycerol Transport via Channel
   Glycerol [cytosol] <-> Glycerol [extracellular space]
   Genes: U3S_RS08820

84. Glycyl-L-glutamine transport via ABC system
   ATP [cytosol] + Glycyl-L-glutamine [extracellular space] + Water [cytosol] -> ADP [cytosol] + Glycyl-L-glutamine [cytosol] + proton [cytosol] + hydrogenphosphate [cytosol]
   Genes: (U3S_RS07205 or U3S_RS07185) or (U3S_RS07215 or U3S_RS07175) or (U3S_RS07180 or U3S_RS07200) or U3S_RS15780 or (U3S_RS07190 or U3S_RS07195 or U3S_RS03800)

85. Glycyl-L-glutamate transport via ABC system
   ATP [cytosol] + Glycyl-L-glutamate [extracellular space] + Water [cytosol] -> ADP [cytosol] + Glycyl-L-glutamate [cytosol] + proton [cytosol] + hydrogenphosphate [cytosol]
   Genes: (U3S_RS07205 or U3S_RS07185) or (U3S_RS07175 or U3S_RS07215) or (U3S_RS07200 or U3S_RS07180) or U3S_RS15780 or (U3S_RS03800 or U3S_RS07190 or U3S_RS07195)

86. Transport of Glycylleucine by the Apical Pept1 Amino Acid Transporters
   Glycylleucine [extracellular space] + proton [extracellular space] -> Glycylleucine [cytosol] + proton [cytosol]
   Genes: (U3S_RS07205 or U3S_RS07185) or (U3S_RS07175 or U3S_RS07215) or (U3S_RS07180 or U3S_RS07200) or U3S_RS15780 or (U3S_RS03800 or U3S_RS07195 or U3S_RS07190)

87. Glycyl-L-methionine transport via ABC system
   ATP [cytosol] + Glycyl-L-methionine [extracellular space] + Water [cytosol] -> ADP [cytosol] + Glycyl-L-methionine [cytosol] + proton [cytosol] + hydrogenphosphate [cytosol]
   Genes: (U3S_RS07185 or U3S_RS07205) or (U3S_RS07175 or U3S_RS07215) or (U3S_RS07180 or U3S_RS07200) or U3S_RS15780 or (U3S_RS07195 or U3S_RS07190 or U3S_RS03800)